Purine metabolism in an organism or community that the file does not name
Subsystem of S8_minglc_871_04-11-2021 (andreas-wagner-uzh/community-assembly-2022), a genome-scale metabolic model of an organism or community that the file does not name. It holds 10 reactions.
The model file names no subsystems; reactions are grouped by the subsystem or pathway that their identifiers have in BiGG, VMH, KEGG or MetaCyc, so a group may be only a fragment of its pathway.

reaction | equation | compartment | EC | gene rule | PMID
Xanthosine:orthophosphate ribosyltransferase | Phosphate + xtsn <=> xan + Ribose 1-phosphate | cytosol | - | - | -
rxn04457 | 5-Hydroxy-2-oxo-4-ureido-2,5-dihydro-1H-imidazole-5-carboxylate => CO2 + (R)-Allantoin | cytosol | - | - | -
(S)(+)-Allantoin racemase | (S)-(+)-allantoin <=> (R)-Allantoin | cytosol | - | - | -
allantoate amidinohydrolase (decarboxylating) | H2O + alltt => CO2 + NH3 + Ureidoglycine | cytosol | - | - | -
dATP:pyruvate O2-phosphotransferase | Pyruvate + dATP <=> Phosphoenolpyruvate + dadp | cytosol | - | - | -
1-(5-Phospho-D-ribosyl)-5-amino-4-imidazolecarboxylate carboxy-lyase | 5aizc <=> CO2 + air | cytosol | - | - | -
Adenosine aminohydrolase | H2O + adn <=> NH3 + ins | cytosol | - | - | -
GDP phosphohydrolase | H2O + gdp => Phosphate + GMP | cytosol | - | - | -
P1,P4-Bis(5'-nucleosyl)-tetraphosphate nucleotidohydrolase | GTP + GMP => H2O + gp4g | cytosol | - | - | -
5'-Acetylphosphoadenosine acylhydrolase | H2O + Acetyl adenylate => AMP + Acetate | cytosol | - | - | -